Threonine and Lysine Metabolism in an organism or community that the file does not name
Subsystem of SRR9275410.asm1 (Gibbons-Lab/2021_microbiome_course_data), a genome-scale metabolic model of an organism or community that the file does not name. It holds 16 reactions and 20 genes.
The model file names no subsystems; reactions are grouped by the subsystem or pathway that their identifiers have in BiGG, VMH, KEGG or MetaCyc, so a group may be only a fragment of its pathway.

reaction | equation | compartment | EC | gene rule | PMID
ASPK: Aspartate kinase | L-Aspartate + ATP ⇌ 4-Phospho-L-aspartate + ADP | cytosol | 2.7.2.4 | k141_64_28 or k141_89_24 | -
ASAD: Aspartate-semialdehyde dehydrogenase | L-Aspartate 4-semialdehyde + Nicotinamide adenine dinucleotide phosphate + Phosphate ⇌ 4-Phospho-L-aspartate + H+ + Nicotinamide adenine dinucleotide phosphate - reduced | cytosol | 1.2.1.11 | k141_89_22 | -
ATHRDHr: L-allo-threonine dehydrogenase | L-Allo-threonine + Nicotinamide adenine dinucleotide phosphate ⇌ L-2-Amino-3-oxobutanoate + H+ + Nicotinamide adenine dinucleotide phosphate - reduced | cytosol | 1.1.1.381 | - | -
HSDy: Homoserine dehydrogenase (NADPH) | L-Homoserine + Nicotinamide adenine dinucleotide phosphate ⇌ L-Aspartate 4-semialdehyde + H+ + Nicotinamide adenine dinucleotide phosphate - reduced | cytosol | 1.1.1.3 | k141_89_24 or k141_9_19 | -
DHDPS: Dihydrodipicolinate synthase | L-Aspartate 4-semialdehyde + Pyruvate → 2,3-Dihydrodipicolinate + 2 H2O + H+ | cytosol | - | k141_70_119 or k141_74_18 | -
DHDPRy: Dihydrodipicolinate reductase (NADPH) | 2,3-Dihydrodipicolinate + H+ + Nicotinamide adenine dinucleotide phosphate - reduced → Nicotinamide adenine dinucleotide phosphate + 2,3,4,5-Tetrahydrodipicolinate | cytosol | 1.3.1.26 | k141_74_19 | -
THDPS: Tetrahydrodipicolinate succinylase | H2O + Succinyl-CoA + 2,3,4,5-Tetrahydrodipicolinate → Coenzyme A + N-Succinyl-2-L-amino-6-oxoheptanedioate | cytosol | 2.3.1.117 | k141_14_28 | -
SDPTA: Succinyldiaminopimelate transaminase | 2-Oxoglutarate + N-Succinyl-LL-2,6-diaminoheptanedioate ⇌ L-Glutamate + N-Succinyl-2-L-amino-6-oxoheptanedioate | cytosol | 2.6.1.17 | k141_2_5 or k141_46_28 or k141_62_111 or k141_66_34 | -
HSK: Homoserine kinase | ATP + L-Homoserine → ADP + H+ + O-Phospho-L-homoserine | cytosol | 2.7.1.39 | k141_9_18 | -
THRS: Threonine synthase | H2O + O-Phospho-L-homoserine → Phosphate + L-Threonine | cytosol | 4.2.3.1 | k141_62_138 | -
THRA: Threonine aldolase | L-Threonine → Acetaldehyde + Glycine | cytosol | 4.1.2.48, 4.1.2.5 | k141_62_139 or k141_62_74 | -
SDPDS: Succinyl-diaminopimelate desuccinylase | H2O + N-Succinyl-LL-2,6-diaminoheptanedioate → LL-2,6-Diaminoheptanedioate + Succinate | cytosol | 3.5.1.18 | k141_9_11 | -
DAPE: Diaminopimelate epimerase | LL-2,6-Diaminoheptanedioate ⇌ Meso-2,6-Diaminoheptanedioate | cytosol | 5.1.1.7 | k141_3_43 | -
DAPDC: Diaminopimelate decarboxylase | Meso-2,6-Diaminoheptanedioate + H+ → CO2 + L-Lysine | cytosol | 4.1.1.20 | k141_9_20 | -
LYSDC: Lysine decarboxylase | H+ + L-Lysine → 1,5-Diaminopentane + CO2 | cytosol | 4.1.1.18 | k141_51_24 | -
THRA2: L-allo-Threonine Aldolase | L-Allo-threonine → Acetaldehyde + Glycine | cytosol | - | k141_62_139 | -

Genes: k141_89_22, k141_64_28, k141_89_24, k141_9_20, k141_3_43, k141_74_19, k141_70_119, k141_74_18, k141_9_19, k141_9_18, k141_51_24, k141_9_11, k141_2_5, k141_46_28, k141_62_111, k141_66_34, k141_14_28, k141_62_139, k141_62_74, k141_62_138